One subsystem of Bacillus subtilis subsp. subtilis str. 168 SEED model (ModelSEED/ProjectNotebooks), a genome-scale metabolic model of Bacillus subtilis subsp. subtilis str. 168: 4 reactions and 3 genes.

- L-Rhamnose ⇌ L-Rhamnulose in the cytosol. L-Rhamnose ketol-isomerase (EC 5.3.1.14), encoded by peg.3121.
- ATP + L-Rhamnulose ⇌ ADP + L-Rhamnulose 1-phosphate in the cytosol. ATP:L-rhamnulose 1-phosphotransferase (EC 2.7.1.5), encoded by peg.3123.
- L-Rhamnulose 1-phosphate ⇌ Glycerone-phosphate + L-Lactaldehyde in the cytosol. L-Rhamnulose-1-phosphate lactaldehyde-lyase (EC 4.1.2.19), encoded by peg.3125.
- H2O + NAD + L-Lactaldehyde ⇌ NADH + 2 H+ + L-Lactate in the cytosol. (S)-lactaldehyde:NAD+ oxidoreductase (EC 1.2.1.22), encoded by peg.3125.

Genes: peg.3125, peg.3121, peg.3123

Subsystem: L-rhamnose utilization